# ABC transporters - Chlamydia trachomatis RC-F(s)/852
KEGG pathway cthf02010
Organism: Chlamydia trachomatis RC-F(s)/852 (Prokaryotes > Bacteria > Chlamydiota > Chlamydia)
Derived from the reference map by orthology, which does not show that the pathway is active here.
Class: Environmental Information Processing > Membrane transport

The ATP-binding cassette (ABC) transporters form one of the largest known protein families, and are widespread in bacteria, archaea, and eukaryotes. They couple ATP hydrolysis to active transport of a wide variety of substrates such as ions, sugars, lipids, sterols, peptides, proteins, and drugs. The structure of a prokaryotic ABC transporter usually consists of three components; typically two integral membrane proteins each having six transmembrane segments, two peripheral proteins that bind and hydrolyze ATP, and a periplasmic (or lipoprotein) substrate-binding protein. Many of the genes for the three components form operons as in fact observed in many bacterial and archaeal genomes. On the other hand, in a typical eukaryotic ABC transporter, the membrane spanning protein and the ATP-binding protein are fused, forming a multi-domain protein with the membrane-spanning domain (MSD) and the nucleotide-binding domain (NBD).

[Interactions and regulation (reference wiring, genes placed by orthology)]
L-Arginine is linked to CTRC852_02030 [artJ] (relation type not given).
Lipoprotein is linked to the complex of CTRC852_00820 [lolD] + CTRC852_00815 [lolC_E_F] (relation type not given).
L-Arginine/L-Lysine/L-Histidine is linked to the complex of CTRC852_00695 [artQ] + CTRC852_00700 [artR] (relation type not given).
Lipopolysaccharide is linked to the complex of CTRC852_03520 [lptB] + CTRC852_04700 [lptG] + CTRC852_04705 [lptF] (relation type not given).
Oligopeptide is linked to the complex of CTRC852_01075 [oppF] + CTRC852_01080 [oppD] + CTRC852_01070 [oppC] + CTRC852_01065 [oppB] + CTRC852_01060 [oppA] (relation type not given).
Zinc cation is linked to the complex of CTRC852_02210 [znuC] + CTRC852_02215 [znuB] + CTRC852_02205 [znuA] (relation type not given).
Zinc cation/Manganese/Fe2+ is linked to the complex of CTRC852_00365 [troB] + CTRC852_00375 [troD] + CTRC852_00370 [troC] + CTRC852_00360 [troA] (relation type not given).
Biotin is linked to CTRC852_01915 [bioY] (relation type not given).
Biotin is linked to CTRC852_01915 [bioY] (relation type not given).

[Genes]
CTRC852_02030: arginine transport substrate-binding protein [K09996]
CTRC852_00695: putative ABC-membrane transport protein, inner membrane component [K17077]
CTRC852_00700: ABC transporter, ATP-binding component [K23060; EC 7.4.2.1]
CTRC852_01060: oligopeptide transport system binding protein [K15580]
CTRC852_01065: oligopeptide transport system membrane permease [K15581]
CTRC852_01070: oligopeptide transport system membrane permease [K15582]
CTRC852_01080: oligopeptide transport system ATP-binding protein [K15583]
CTRC852_01075: oligopeptide transport system ATP-binding protein [K10823]
CTRC852_02205: metal transporter, metal-binding component [K09815]
CTRC852_02215: metal transporter, membrane permease component [K09816]
CTRC852_02210: metal transport system ATP-binding protein [K09817; EC 7.2.2.20]
CTRC852_00360: ABC transport protein, solute binding component [K11707]
CTRC852_00370: MntB [K11708]
CTRC852_00375: ABC transport protein, membrane permease [K11709]
CTRC852_00365: rRNA methylase [K11710; EC 7.2.2.5]
CTRC852_01915: putative inner membrane protein [K03523]
CTRC852_00815: lipoprotein releasing systen, inner membrane component [K09808]
CTRC852_00820: lipoprotein release ATP-binding component [K09810; EC 7.6.2.-]
CTRC852_04705: putative membrane transport protein [K07091]
CTRC852_04700: putative membrane transport protein [K11720]
CTRC852_03520: ABC transporter ATP-binding protein [K06861; EC 7.5.2.5]
